iCW773_uniprot (tibbdc/ecCGL1): Reactions with no subsystem
Organism: Corynebacterium glutamicum ATCC 13032
65 reactions and 45 genes.

1. ACHMSC
   O-Acetyl-L-homoserine + L-Cysteine <=> Acetate + L-Cystathionine + H+  (cytosol)

2. aldehyde dehydrogenase (phenylacetaldehyde, NAD) (ALDD19x), EC 1.2.1.39
   H2O + NAD+ + Phenylacetaldehyde => 2 H+ + NADH + Phenylacetic acid  (cytosol)
   Genes: cg3096

3. HSST_2
   L-Homoserine + Succinyl-CoA => CoA + O-Succinyl-L-homoserine  (cytosol)

4. maltose alpha-D-glucosyltransferase (MALGT), EC 5.4.99.16
   Maltose <=> Trehalose  (cytosol)
   Genes: cg2529

5. TDCM-FREE (TDCM_FREE)
   ATP + tmcm + Trehalose <=> ADP + tdcm  (cytosol)

6. MYCOLICACID_Ass (MYCOLI)
   3.5911 freemyco + 0.044346 tdcm + 0.071339 tmcm => mycoli  (cytosol)

7. cgl biomass objective function (ATCC13032) (CG_biomass_cgl_ATCC13032)
   0.098705 arabino + 47.7 ATP + 0.01039 DNA + 47.7 H2O + 0.062224 ions + 0.10598 mycoli + 0.098705 peptid + 0.029092 phosph + 0.54028 protein + 0.05195 RNA c + 0.002679 soluble-pool => 47.7 ADP + Biomass: total + 47.7 H+ + 47.7 Phosphate  (cytosol)

8. TMCM-FREE (TMCM_FREE)
   ATP + freemyco + Trehalose => ADP + tmcm  (cytosol)

9. trehalose via PEP:Pyr (TREptsp)
   Phosphoenolpyruvate + Trehalose => Pyruvate + alpha,alpha'-Trehalose 6-phosphate  (cytosol)
   Genes: cg2117 or CGL_RS14325 [cg3182] or cg3186

10. pyruvate carboxylase (PYRC), EC 6.4.1.1
   ATP + Bicarbonate + Pyruvate <=> ADP + H+ + Oxaloacetate + Phosphate  (cytosol)
   Genes: cg0791

11. 2-methylcitrate synthase (2METS), EC 2.3.3.5
   H2O + Oxaloacetate + Propanoyl-CoA <=> CoA + hcat  (cytosol)
   Genes: CGL_RS03290 [cg0762]

12. PPASUCC
   Oxaloacetate + Propionate (n-C3:0) => Pyruvate + Succinate  (cytosol)

13. L-lactate dehydrogenase (LDH), EC 1.1.1.27
   H+ + NADH + Pyruvate => L-Lactate + NAD+  (cytosol)
   Genes: CGL_RS14490 [cg3219]

14. trehalose-6-phosphate hydrolase (TRE6p), EC 3.2.1.93
   H2O + alpha,alpha'-Trehalose 6-phosphate => D-Glucose 6-phosphate + D-Glucose  (cytosol)

15. inositol-3-phosphate synthase (INPTH), EC 5.5.1.4
   D-Glucose 6-phosphate => 1D-myo-Inositol 1-phosphate  (cytosol)
   Genes: cg3323

16. PEPTIDOGLYCAN_Ass (PEPTH)
   0.89721 D-Alanyl-D-alanine + 2.2426 ATP + 0.48358 D-Glucose + 0.48358 Glycine + 2.2426 H2O + 0.48358 UDP-N-acetyl-D-glucosamine + 0.48358 UDP-N-acetylmuramate + 0.48358 UDP-N-acetylmuramoyl-L-alanyl-D-gamma-glutamyl-meso-2,6-diaminopimelate => 2.2426 ADP + 0.49233 L-Alanine + 2.2426 H+ + peptid + 2.2426 Phosphate + 0.48358 UDP + 0.48358 UMP  (cytosol)

17. Valine-pyruvate aminotransferase (VPAMT), EC 2.6.1.66
   3-Methyl-2-oxobutanoate + L-Alanine => Pyruvate + L-Valine  (cytosol)
   Genes: cg3149

18. PROTEIN
   1.3527 L-Alanine + 0.38519 L-Arginine + 0.39281 L-Asparagine + 0.39281 L-Aspartate + 40.0656 ATP + 0.089437 L-Cysteine + 0.69314 L-Glutamine + 1.1139 L-Glutamate + 0.71651 Glycine + 30.7601 H2O + 0.13619 L-Histidine + 0.38316 L-Isoleucine + 0.71347 L-Leucine + 0.37909 L-Lysine + 0.15347 L-Methionine + 0.26018 L-Phenylalanine + 0.32319 L-Proline + 0.498 L-Serine + 0.5539 L-Threonine + 0.055899 L-Tryptophan + 0.15753 L-Tyrosine + 0.55492 L-Valine => 40.0656 ADP + 40.0656 H+ + 40.0656 Phosphate + protein  (cytosol)

19. mannose-1-phosphate guanylyltransferase (MAN1PG), EC 2.7.7.13
   GTP + D-Mannose 1-phosphate <=> GDP-D-mannose + Diphosphate  (cytosol)
   Genes: cg0849

20. methylmalonate-semialdehyde dehydrogenase (MSDH), EC 1.2.1.27
   2-Methyl-3-oxopropanoate + CoA + H2O + NAD+ => Bicarbonate + NADH + Propanoyl-CoA  (cytosol)
   Genes: cg0199 or cg0355

21. Propanoyl-CoA:carbon-dioxide ligase (ADP-forming) (MM_COA_ADD5), EC 6.4.1.3
   ATP + Bicarbonate + Propanoyl-CoA <=> ADP + H+ + (S)-Methylmalonyl-CoA + Phosphate  (cytosol)
   Genes: cg0811

22. UDPARA
   H+ + alpha-D-Ribose 5-phosphate + UTP => Diphosphate + udpara  (cytosol)

23. ARABINOGALACTAN_Ass (ARATH)
   6.6402 udpara + 0.71115 UDPgalactose => arabino + 7.3514 UDP  (cytosol)

24. mannitol 2-dehydrogenase (MAN2D), EC 1.1.1.67
   D-Fructose + H+ + NADH => D-Mannitol + NAD+  (cytosol)
   Genes: cg0143

25. dihydroxyacetone phosphate phosphatase (HDPA1)
   Dihydroxyacetone + Phosphate => Dihydroxyacetone phosphate + H2O  (cytosol)

26. dihydroxyacetone phosphate phosphatase2 (HDPA2)
   ATP + Dihydroxyacetone => ADP + Dihydroxyacetone phosphate  (cytosol)

27. Creatinine deaminase (CSND), EC 3.5.4.21
   Creatinine + H2O => Ammonia + N-methylhydantoin  (cytosol)
   Genes: cg0104

28. urea amidohydrolase (UREAAH), EC 3.5.1.5
   H2O + Urea => CO2 + 2 Ammonium  (cytosol)
   Genes: CGL_RS00470 [cg0113] and CGL_RS00475 [cg0114] and ureC [cg0115]

29. Biotin:CoA ligase (AMP-forming) (BTNAMP)
   ATP + Biotin + H+ => Biotinyl-5-AMP + Diphosphate  (cytosol)

30. Biotinyl-5'-AMP:apo-[carboxylase] ligase (AMP-forming) (BAMPN)
   Apo-[carboxylase] + Biotinyl-5-AMP <=> AMP + Holo-[carboxylase] + H+  (cytosol)

31. Acetyl-CoA carboxylase (ACBCP)
   Acetyl-CoA + carboxybiotin-carboxyl-carrier protein <=> Holo-[carboxylase] + Malonyl-CoA  (cytosol)

32. SOL_POOL
   0.12386 Acetyl-CoA + 0.099086 S-Adenosyl-L-methionine + 0.000887 Biotin + 0.099086 chorismate + 0.074314 CoA + 0.013872 Malonyl-CoA + 0.79269 NAD+ + 0.019817 NADH + 0.049543 NADP+ + 0.14863 NADPH + 0.099086 Pyridoxal 5'-phosphate + 0.043598 Succinyl-CoA + 0.024558 Undecaprenyl diphosphate => soluble-pool  (cytosol)

33. UDP-N-acetylmuramate dehydrogenase (UAMDH), EC 1.3.1.98
   H+ + NADPH + UDP-N-acetyl-3-O-(1-carboxyvinyl)-D-glucosamine => NADP+ + UDP-N-acetylmuramate  (cytosol)
   Genes: Cgl0353 or Cgl0397

34. glycolate oxidase (GLYOD), EC 1.1.3.15
   Glycolate + O2 => Glyoxylate + Hydrogen peroxide  (cytosol)
   Genes: cg2543

35. malonate-semialdehyde dehydrogenase (MSDHD), EC 1.2.1.18
   CoA + Malonate semialdehyde + NAD+ => Acetyl-CoA + CO2 + NADH  (cytosol)
   Genes: cg0199 or cg0355

36. pyridoxal 5'-phosphate synthase (PY5PSH), EC 4.3.3.6
   Glyceraldehyde 3-phosphate + L-Glutamine + alpha-D-Ribose 5-phosphate <=> L-Glutamate + 3 H2O + H+ + Phosphate + Pyridoxal 5'-phosphate  (cytosol)
   Genes: cg0898 and pdxT [cg0899]

37. glutamate N-acetyltransferase (GLUNATF), EC 2.3.1.35
   N2-Acetyl-L-ornithine + L-Glutamate <=> N-Acetyl-L-glutamate + Ornithine  (cytosol)
   Genes: argJ [cg1581]

38. ornithine cyclase (ORNC), EC 4.3.1.12
   Ornithine => Ammonia + L-Proline  (cytosol)
   Genes: cg1784

39. taurine aminotransferase (TRATF), EC 2.6.1.55
   2-Oxoglutarate + tau <=> 2-sulfoacetaldehyde + L-Glutamate  (cytosol)
   Genes: cg2680 or cg0250

40. dTDP-4-dehydrorhamnose 3,5-epimerase (TDPDSH), EC 5.1.3.13
   dTDP-4-dehydro-6-deoxy-D-glucose => dTDP-4-dehydro-6-deoxy-L-mannose  (cytosol)
   Genes: cg0402

41. 5-formyltetrahydrofolate cyclo-ligase (5FTHFC), EC 6.3.3.2
   5-Formyltetrahydrofolate + ATP => ADP + 5,10-Methylenetetrahydrofolate + Phosphate  (cytosol)
   Genes: cg1003

42. thymidylate synthase2 (TMDS2), EC 2.1.1.148
   dUMP + H+ + 5,10-Methylenetetrahydrofolate + NADPH => dTMP + NADP+ + 5,6,7,8-Tetrahydrofolate  (cytosol)
   Genes: thyX [cg2162]

43. DNA
   4.4671 ATP + 0.75257 dAMP + 0.87632 dCMP + 0.87632 dGMP + 0.75257 dTMP + 1.2103 H2O => 4.4671 AMP + DNA + 4.4671 H+ + 4.4671 Diphosphate  (cytosol)

44. Phosphonate hydrogenase (PPTHpp), EC 3.1.3.1
   H2O + Phosphonate => H2 + Phosphate  (cytosol)
   Genes: cg2700

45. sulfite reductase (SFRD), EC 1.8.7.1
   Oxidized ferredoxin + 3 H2O + Hydrogen sulfide => 6 Reduced ferredoxin + 6 H+ + Sulfite  (cytosol)
   Genes: cg3118

46. SO3TRDRD
   Adenosine 5'-phosphosulfate + Reduced thioredoxin => AMP + 2 H+ + Sulfite + Oxidized thioredoxin  (cytosol)

47. myo-inositol 2-dehydrogenase (MI2DH), EC 1.1.1.18
   myo-Inositol + NAD+ <=> 2-Inosose + H+ + NADH  (cytosol)
   Genes: CGL_RS00860 [cg0204] or cg2313 or cg3391 or cg3392

48. myo-inosose-2 dehydratase (MI2DHT), EC 4.2.1.44
   2-Inosose <=> H2O + 3D-(3,5/4)-Trihydroxycyclohexane-1,2-dione  (cytosol)
   Genes: cg0203

49. THcHDO hydrolase (THCDH), EC 3.7.1.22
   H2O + 3D-(3,5/4)-Trihydroxycyclohexane-1,2-dione => 5-Deoxy-D-glucuronate  (cytosol)
   Genes: cg0202

50. 5-deoxy-glucuronate isomerase (D5GIS), EC 5.3.1.30
   5-Deoxy-D-glucuronate <=> 5-dehydro-2-deoxy-D-gluconate  (cytosol)
   Genes: cg0201

51. 5-dehydro-2-deoxygluconokinase (D52DGK), EC 2.7.1.92
   ATP + 5-dehydro-2-deoxy-D-gluconate => 6-Phospho-5-dehydro-2-deoxy-D-gluconate + ADP  (cytosol)
   Genes: cg0197

52. O-acetylhomoserine aminocarboxypropyltransferase (ACHACB), EC 2.5.1.49
   O-Acetyl-L-homoserine + Methanethiol => Acetate + L-Homocysteine  (cytosol)
   Genes: cg0755

53. GSNHYDROLASE (GSNHYDRO), EC 3.2.2.8
   Guanosine + H2O => Guanine + D-Ribose  (cytosol)
   Genes: cg1294 or cg1295

54. indoleglycerol phosphate synthetase (INPSHE), EC 4.1.1.48
   1-(2-Carboxyphenylamino)-1-deoxy-D-ribulose 5-phosphate => C'-(3-Indolyl)-glycerol 3-phosphate + CO2 + H2O  (cytosol)
   Genes: trpCF [cg3362]

55. AGPSC
   Glycerol 3-phosphate + 0.004 cis-hexadec-9-enoyl-[acyl-carrier protein] (n-C16:1) + 0.004 Myristoyl-ACP (n-C14:0ACP) + 0.01 Octadecanoyl-ACP (n-C18:0ACP) + 0.544 cis-octadec-11-enoyl-[acyl-carrier protein] (n-C18:1) + 0.438 Palmitoyl-ACP (n-C16:0ACP) => 1ag3p-SC + acyl carrier protein  (cytosol)

56. PA
   1ag3p-SC + 0.004 cis-hexadec-9-enoyl-[acyl-carrier protein] (n-C16:1) + 0.004 Myristoyl-ACP (n-C14:0ACP) + 0.01 Octadecanoyl-ACP (n-C18:0ACP) + 0.544 cis-octadec-11-enoyl-[acyl-carrier protein] (n-C18:1) + 0.438 Palmitoyl-ACP (n-C16:0ACP) => acyl carrier protein + phosphatidate  (cytosol)

57. CDPDAG
   CTP + phosphatidate <=> CDPdiacylglycerol + Diphosphate  (cytosol)

58. APG
   CDPdiacylglycerol + Glycerol 3-phosphate <=> apg + CMP  (cytosol)

59. CLPN
   apg => Cardiolipin + Glycerol + Phosphate  (cytosol)

60. PHOSPHOLIPID_Ass (PPTHTH)
   1.0585 apg + 0.0065396 Cardiolipin + 0.03083 phosphatidate + 0.060725 pim + 0.039238 pit => phosph  (cytosol)

61. PIT
   CDPdiacylglycerol => pit  (cytosol)

62. PIM
   pit => pim  (cytosol)

63. FREEMYCOLICACID_Ass (FREENTCO)
   0.012 cis-hexadec-9-enoyl-[acyl-carrier protein] (n-C16:1) + 0.007 Myristoyl-ACP (n-C14:0ACP) + 0.009 Octadecanoyl-ACP (n-C18:0ACP) + 0.521 cis-octadec-11-enoyl-[acyl-carrier protein] (n-C18:1) + 0.437 Palmitoyl-ACP (n-C16:0ACP) + 0.014 cis-tetradec-7-enoyl-[acyl-carrier protein] (n-C14:1) => acyl carrier protein + freemyco  (cytosol)

64. IONS
   0.54282 Calcium + 0.54282 Chloride + 0.002624 Co2+ + 0.073913 Cu2+ + 0.70023 Fe2+ + 0.81422 Fe3+ + 20.3556 potassium + 0.90469 magnesium + 0.072104 Mn2+ + 0.033655 nickel + 0.45235 Sulfate + 0.035554 Zinc => ions  (cytosol)

65. RNA
   1.9309 ATP + 0.6972 CTP + 1.0161 GTP + 0.7062 UTP => 1.243 ADP + 1.8644 H2O + 1.243 H+ + 3.1074 Diphosphate + RNA c  (cytosol)

Genes: cg3149, CGL_RS03290, cg3096, cg2529, cg0849, cg0811, cg0199, cg0355, cg0143, cg0104, argJ, cg1784, CGL_RS00470, CGL_RS00475, ureC, cg3323, Cgl0353, Cgl0397, cg0791, cg2543, cg0898, pdxT, cg0402, cg2680, cg0250, cg1003, thyX, cg2700, cg3118, cg0197, cg0201, CGL_RS00860, cg2313, cg3391, cg3392, cg0203, cg0202, cg0755, cg1294, cg1295, CGL_RS14490, cg2117, CGL_RS14325, cg3186, trpCF